A KEGG organism pathway
Organism: Alteromonas stellipolaris LMG 21856 (Prokaryotes > Bacteria > other Gammaproteobacteria > Alteromonas)
Genes are placed on KEGG's reference pathway by orthology. The organism may not use every step.

Genes
- AOR13_1890: DNA polymerase III epsilon subunit [K02342; EC 2.7.7.7]
- AOR13_31: DNA polymerase III epsilon subunit [K02342; EC 2.7.7.7]
- AOR13_2533: DNA polymerase III alpha subunit [K02337; EC 2.7.7.7]
- AOR13_916: DNA polymerase III subunits gamma and tau [K02343; EC 2.7.7.7]
- AOR13_1847: DNA polymerase III delta prime subunit [K02341; EC 2.7.7.7]
- AOR13_1763: DNA polymerase III delta subunit [K02340; EC 2.7.7.7]
- AOR13_262: DNA polymerase III chi subunit [K02339; EC 2.7.7.7]
- AOR13_3522: DNA polymerase III beta subunit [K02338; EC 2.7.7.7]
- AOR13_3839: Replicative DNA helicase [K02314; EC 5.6.2.3]
- AOR13_2815: DNA primase [K02316; EC 2.7.7.101]
- AOR13_3279: Single-stranded DNA-binding protein [K03111]
- AOR13_1891: Ribonuclease HI [K03469; EC 3.1.26.4]
- AOR13_2534: Ribonuclease HII [K03470; EC 3.1.26.4]
- AOR13_3509: DNA polymerase I [K02335; EC 2.7.7.7]
- AOR13_1386: DNA ligase [K01972; EC 6.5.1.2]
- AOR13_3689: DNA polymerase III epsilon subunit

The pathway described above: DNA replication - Alteromonas stellipolaris LMG 21856
KEGG pathway asp03030
Class: Genetic Information Processing > Replication and repair
